One subsystem of iLB1027_lipid (pwendering/respiration_modelling), a genome-scale metabolic model of an organism or community that the file does not name: 24 reactions and 25 genes.

- Photon [extracellular space] -> Photon [cytoplasm]. Photon transport, extracellular, no gene assigned.
- CO2 [extracellular space] <-> CO2 [cytoplasm]. CO2 diffusion, extracellular, no gene assigned.
- Nitrite [extracellular space] <-> Nitrite [cytoplasm]. Nitrite transport, extracellular, encoded by 301227.
- Nitrate [extracellular space] <-> Nitrate [cytoplasm]. Nitrate transport, extracellular, encoded by 301227.
- Glycolate [cytoplasm] -> Glycolate [extracellular space]. Glycolate permease, no gene assigned. Pt releases glycolate. No gene association found. No information about mechanism found. Kroth et al PLoS One 2008,3(1):e1426
- Selenite [extracellular space] <-> Selenite [cytoplasm]. Selenite transport via diffusion, no gene assigned.
- Oxygen [extracellular space] <-> Oxygen [cytoplasm]. O2 transport, extracellular, no gene assigned.
- H2O [extracellular space] <-> H2O [cytoplasm]. H2O transport, extracellular, no gene assigned.
- H2O [cytoplasm] + GTP [cytoplasm] + Fe2+ [extracellular space] -> H+ [cytoplasm] + Phosphate [cytoplasm] + GDP [cytoplasm] + Fe2+ [cytoplasm]. Ferrous iron uptake (GTP-dependent), no gene assigned.
- NH4+ [cytoplasm] <-> NH4+ [extracellular space]. Ammonia transport, extracellular, no gene assigned.
- H+ [cytoplasm] + Phosphate [cytoplasm] <-> H+ [extracellular space] + Phosphate [extracellular space]. Phosphate transport, extracellular, encoded by (308410) or (311024) or (300028). Based on homology.
- Magnesium cation [extracellular space] -> Magnesium cation [cytoplasm]. Magnesium cation transport, encoded by 309033. Based on homology. Gene codes for a MgtE like magnesium transporter.
- Carbon monoxide [cytoplasm] -> Carbon monoxide [extracellular space]. CO transport via diffusion, extracellular, no gene assigned.
- Phosphate [chloroplast] + 2 Sodium cation [chloroplast] -> Phosphate [cytoplasm] + 2 Sodium cation [cytoplasm]. Phosphate/Na+ symport, encoded by 307364. Based on homology.
- Sodium cation [extracellular space] + Bicarbonate [extracellular space] + Chloride [cytoplasm] <-> Sodium cation [cytoplasm] + Bicarbonate [cytoplasm] + Chloride [extracellular space]. Sodium-driven chloride bicarbonate exchanger, encoded by (310038) or (308220) or (300035) or (301443). Based on homology. DOI: 10.1073/pnas.1216234110; DOI: 10.1007/s11120-013-9954-7
- H+ [cytoplasm] + Chloride [extracellular space] <-> H+ [extracellular space] + Chloride [cytoplasm]. Chloride:proton antiporter (2:1), encoded by 306073. Based on homology. Gene codes for a ClC6-like voltage gate chloride channel. TM domains and no conserved targeting, thus localized to the outer membrane.
- 2 Sodium cation [extracellular space] + Sulfate [extracellular space] <-> 2 Sodium cation [cytoplasm] + Sulfate [cytoplasm]. Sulfate/Na+ symport, encoded by 310248. Based on homology.
- H2O [cytoplasm] + Diphosphate [cytoplasm] + Sodium cation [cytoplasm] -> H+ [cytoplasm] + 2 Phosphate [cytoplasm] + Sodium cation [extracellular space]. Pyrophosphate energized sodium ion pump (EC 3.6.1.1), encoded by 307127. Based on homology. Pyrophosphate driven plasma membrane sodium pump to move ions against the concentration gradient.
- 2 Sodium cation [extracellular space] + Phosphate [extracellular space] -> Phosphate [cytoplasm] + 2 Sodium cation [cytoplasm]. Phosphate/Na+ symport, encoded by (302310) or (308561) or (311206) or (307662) or (307288). Based on homology. Responsible for phosphate influx into the cell. Unknown if it is reversible.
- H+ [cytoplasm] + Sodium cation [extracellular space] -> H+ [extracellular space] + Sodium cation [cytoplasm]. Na+/H+ antiport, encoded by 309481. Based on homology.
- Sodium cation [extracellular space] + Urea [extracellular space] -> Sodium cation [cytoplasm] + Urea [cytoplasm]. Urea transporter, extracellular, encoded by (312031) or (310213). High affinity membrane urea/cation symporter. Possibly proton symport based on homology to plant Dur3.
- 2 H+ [cytoplasm] + Sulfate [cytoplasm] <-> 2 H+ [extracellular space] + Sulfate [extracellular space]. Sulfate transport, extracellular, encoded by 302637. Based on homology.
- H2O [cytoplasm] + Diphosphate [cytoplasm] -> H+ [extracellular space] + 2 Phosphate [cytoplasm]. Pyrophosphate energized proton pump (EC 3.6.1.1), encoded by 303618. Based on homology. Pyrophosphate driven plasma membrane proton pump.
- H2O [cytoplasm] + ATP [cytoplasm] -> H+ [extracellular space] + Phosphate [cytoplasm] + ADP [cytoplasm]. ATP driven proton pump (EC 3.6.3.6), encoded by (310108) or (310232). Based on homology. ATP driven plasma membrane proton pump.

Subsystem: Transport, extracellular